Cardiolipin Biosynthesis CL(i-12:0/a-21:0/a-25:0/a-21:0) (SMP0050507, PW051415)

Organism: Homo sapiens
Category: Disease

Summary:
Cardiolipin (CL) is an important component of the inner mitochondrial membrane where it constitutes about 20% of the total lipid composition. It is essential for the optimal function of numerous enzymes that are involved in mitochondrial energy metabolism. (Wikipedia) Cardiolipin biosynthesis occurs mainly in the mitochondria, but there also exists an alternative synthesis route for CDP-diacylglycerol that takes place in the endoplasmic reticulum. This second route may supplement this pathway. All membrane-localized enzymes are coloured dark green in the image. First, dihydroxyacetone phosphate (or glycerone phosphate) from glycolysis is used by the cytosolic enzyme glycerol-3-phosphate dehydrogenase [NAD(+)] to synthesize sn-glycerol 3-phosphate. Second, the mitochondrial outer membrane enzyme glycerol-3-phosphate acyltransferase esterifies an acyl-group to the sn-1 position of sn-glycerol 3-phosphate to form 1-acyl-sn-glycerol 3-phosphate (lysophosphatidic acid or LPA). Third, the enzyme 1-acyl-sn-glycerol-3-phosphate acyltransferase converts LPA into phosphatidic acid (PA or 1,2-diacyl-sn-glycerol 3-phosphate) by esterifying an acyl-group to the sn-2 position of the glycerol backbone. PA is then transferred to the inner mitochondrial membrane to continue cardiolipin synthesis. Fourth, magnesium-dependent phosphatidate cytidylyltransferase catalyzes the conversion of PA into CDP-diacylglycerol. Fifth, CDP-diacylglycerol--glycerol-3-phosphate 3-phosphatidyltransferase synthesizes phosphatidylglycerophosphate (PGP). Sixth, phosphatidylglycerophosphatase and protein-tyrosine phosphatase dephosphorylates PGP to form phosphatidylglycerol (PG). Last, cardiolipin synthase catalyzes the synthesis of cardiolipin by transferring a phosphatidyl group from a second CDP-diacylglycerol to PG. It requires a divalent metal cation cofactor. Newly synthesized cardiolipins undergo remodeling, a process carried out by the enzyme tafazzin. A mutated tafazzin gene disrupts this post-synthetic remodeling and causes Barth syndrome (BTHS), an X-linked human disease (PMID: 16973164). BTHS patients seem to lack acyl specificity and consequently, many potential cardiolipin species can exist (PMID: 16226238).

Proteins:
Phosphatidate cytidylyltransferase 2 (CDS2, O95674); Cardiolipin synthase (CRLS1, Q9UJA2); CDP-diacylglycerol--glycerol-3-phosphate 3-phosphatidyltransferase, mitochondrial (PGS1, Q32NB8); Glycerol-3-phosphate acyltransferase 1, mitochondrial (GPAM, Q9HCL2); Glycerol-3-phosphate dehydrogenase [NAD(+)], cytoplasmic (GPD1, P21695); Phosphatidylglycerophosphatase and protein-tyrosine phosphatase 1 (PTPMT1, Q8WUK0); 1-acyl-sn-glycerol-3-phosphate acyltransferase epsilon (AGPAT5, Q9NUQ2)

Metabolites:
Anteisoheneicosanoyl-CoA; CDP-DG(a-25:0/a-21:0); CDP-DG(i-12:0/a-21:0); CL(i-12:0/a-21:0/a-25:0/a-21:0); Coenzyme A; Cytidine monophosphate; Cytidine triphosphate; Dihydroxyacetone phosphate; Glycerol 3-phosphate; Hydrogen Ion; Isododecanoyl-CoA; LPA(i-12:0/0:0); NAD; NADH; PA(i-12:0/a-21:0); PG(i-12:0/a-21:0); PGP(i-12:0/a-21:0); Phosphate; Pyrophosphate; Water

Reactions:
1. NADH + Dihydroxyacetone phosphate + Hydrogen Ion => NAD + Glycerol 3-phosphate; catalyst: Glycerol-3-phosphate dehydrogenase [NAD(+)], cytoplasmic (GPD1)
2. Isododecanoyl-CoA + Glycerol 3-phosphate => Coenzyme A + LPA(i-12:0/0:0); catalyst: Glycerol-3-phosphate acyltransferase 1, mitochondrial (GPAM)
3. LPA(i-12:0/0:0) + Anteisoheneicosanoyl-CoA => Coenzyme A + PA(i-12:0/a-21:0); catalyst: 1-acyl-sn-glycerol-3-phosphate acyltransferase epsilon (AGPAT5)
4. Cytidine triphosphate + PA(i-12:0/a-21:0) => CDP-DG(i-12:0/a-21:0) + Pyrophosphate; catalyst: Phosphatidate cytidylyltransferase 2 (CDS2); EC 2.7.7.41
5. CDP-DG(i-12:0/a-21:0) + Glycerol 3-phosphate => Cytidine monophosphate + PGP(i-12:0/a-21:0); catalyst: CDP-diacylglycerol--glycerol-3-phosphate 3-phosphatidyltransferase, mitochondrial (PGS1); EC 2.7.8.5
6. Water + PGP(i-12:0/a-21:0) => Phosphate + PG(i-12:0/a-21:0); catalyst: Phosphatidylglycerophosphatase and protein-tyrosine phosphatase 1 (PTPMT1)
7. PG(i-12:0/a-21:0) + CDP-DG(a-25:0/a-21:0) => Cytidine monophosphate + CL(i-12:0/a-21:0/a-25:0/a-21:0); catalyst: Cardiolipin synthase (CRLS1)

Linked pathways:
Glycolysis via Dihydroxyacetone phosphate

References:
PMID 16678169, PMID 21173190, PMID 22409430, PMID 18238778, PMID 16460752, PMID 24549054, PMID 7772607, PMID 14702039, PMID 17974005